One subsystem of Path2Models BMID000000140653, a genome-scale metabolic model of Shigella flexneri 2a str. 301: 43 reactions and 73 genes.
The model assigns no subsystems; reactions are grouped by the KEGG pathway of their KEGG reaction, so a group may be only a fragment of its pathway. Arrows are two-way because the pipeline did not curate directions.

1. D-fructose-1,6-bisphosphate D-glyceraldehyde-3-phosphate-lyase (glycerone-phosphate-forming), EC 4.1.2.13
   D-fructofuranose 1,6-bisphosphate(4-) <=> D-glyceraldehyde 3-phosphate + glycerone phosphate  (intracellular)
   Genes: SF2159 or fba [SF2910] or MetaCyc_GD39_219452_MONOMER or MetaCyc_GD39_219582_MONOMER or MetaCyc_GD39_221989_MONOMER or MetaCyc_GD39_220180_MONOMER or MetaCyc_GD39_220955_MONOMER
   KEGG R01068, R01070

2. D-glyceraldehyde-3-phosphate:NAD+ oxidoreductase (phosphorylating), EC 1.2.1.12, 1.2.1.13, 1.2.1.59
   H(+) + NADH(2-) + 3-phosphonato-D-glyceroyl phosphate(4-) <=> D-glyceraldehyde 3-phosphate + NAD(+) + phosphate  (intracellular)
   Genes: gapA [SF1444] or SF1795 or gapC [SF1796]
   KEGG R01061

3. D-glyceraldehyde-3-phosphate aldose-ketose-isomerase, EC 5.3.1.1
   glycerone phosphate <=> D-glyceraldehyde 3-phosphate  (intracellular)
   Genes: tpiA [SF3997] or MetaCyc_GD39_222032_MONOMER
   KEGG R01015

4. D-glyceraldehyde-3-phosphate:NADP+ oxidoreductase (phosphorylating), EC 1.2.1.13, 1.2.1.59
   H(+) + 3-phosphonato-D-glyceroyl phosphate(4-) + NADPH <=> NADP(+) + D-glyceraldehyde 3-phosphate + phosphate  (intracellular)
   Genes: gapA [SF1444] or SF1795 or gapC [SF1796]
   KEGG R01063

5. Ethanol:NADP+ oxidoreductase, EC 1.1.1.1, 1.1.1.184, 1.1.1.191, 1.1.1.2, 1.1.1.21, 1.1.1.215, 1.1.1.263, 1.1.1.265, 1.1.1.283, 1.1.1.71, 1.1.1.72, 1.1.1.79, 1.1.1.91
   H(+) + NADPH + acetaldehyde <=> ethanol + NADP(+)  (intracellular)
   Genes: adhE [SF1240] or adhP [SF1747] or yiaY [SF3627]
   KEGG R00746

6. ethanol:NAD+ oxidoreductase, EC 1.1.1.1, 1.1.1.6, 1.1.1.71, 1.1.1.78
   H(+) + NADH(2-) + acetaldehyde <=> ethanol + NAD(+)  (intracellular)
   Genes: adhE [SF1240] or adhP [SF1747] or yiaY [SF3627]
   KEGG R00754

7. ethanol:cytochrome c oxidoreductase, EC 1.1.2.8
   2 H(+) + 2 ferrocytochrome c + acetaldehyde <=> 2 ferricytochrome c + ethanol  (intracellular)
   Genes: adhE [SF1240] or adhP [SF1747] or yiaY [SF3627]
   KEGG R05198

8. ethanol:cytochrome c oxidoreductase, EC 1.1.2.7
   2 H(+) + 2 a reduced cytochrome cL + acetaldehyde <=> ethanol + 2 Cytochrome cL  (intracellular)
   Genes: adhE [SF1240] or adhP [SF1747] or yiaY [SF3627]
   KEGG R09127

9. enzyme N6-(dihydrolipoyl)lysine:NAD+ oxidoreductase, EC 1.8.1.4
   H(+) + NADH(2-) + Enzyme N6-(lipoyl)lysine <=> dihydrolipoylprotein + NAD(+)  (intracellular)
   Genes: lpdA [SF0113] or sucB [SF0570] or sucA [SF0571] or aceE [SF0111] or aceF [SF0112]
   KEGG R07618

10. acetyl-CoA:enzyme N6-(dihydrolipoyl)lysine S-acetyltransferase, EC 2.3.1.12
   dihydrolipoylprotein + acetyl-CoA(4-) <=> CoA + [Dihydrolipoyllysine-residue acetyltransferase] S-acetyldihydrolipoyllysine  (intracellular)
   Genes: aceF [SF0112] or aceE [SF0111] or lpdA [SF0113]
   KEGG R02569

11. R03270, EC 1.2.4.1
   H(+) + [Dihydrolipoyllysine-residue acetyltransferase] S-acetyldihydrolipoyllysine + Thiamine diphosphate <=> 2-Hydroxyethyl-ThPP + Enzyme N6-(lipoyl)lysine  (intracellular)
   Genes: aceE [SF0111] or aceF [SF0112] or lpdA [SF0113]
   KEGG R03270

12. pyruvate:thiamin diphosphate acetaldehydetransferase (decarboxylating), EC 1.2.4.1, 2.2.1.6, 4.1.1.1
   H(+) + H(+) + pyruvate + Thiamine diphosphate <=> CO(2) + 2-Hydroxyethyl-ThPP  (intracellular)
   Genes: aceE [SF0111] or ilvI [SF0072] or ilvH [SF0073] or ilvB [SF3790] or ilvN [SF3791] or ilvG [SF3843] or ilvM [SF3844] or aceF [SF0112] or lpdA [SF0113]
   KEGG R00014

13. ATP:oxaloacetate carboxy-lyase (transphosphorylating;phosphoenolpyruvate-forming), EC 4.1.1.49
   CO(2) + ADP + phosphoenolpyruvate <=> ATP + oxaloacetate  (intracellular)
   Genes: pckA [SF3422] or ppc [SF4033] or MetaCyc_GD39_221479_MONOMER
   KEGG R00341

14. GTP:oxaloacetate carboxy-lyase (adding GTP;phosphoenolpyruvate-forming), EC 4.1.1.32
   H(+) + oxaloacetate + GTP <=> CO(2) + GDP(2-) + phosphoenolpyruvate  (intracellular)
   Genes: pckA [SF3422] or ppc [SF4033]
   KEGG R00431

15. pyruvate:ferredoxin 2-oxidoreductase (CoA-acetylating), EC 1.2.7.-, 1.2.7.1
   H(+) + CO(2) + reduced ferredoxin + acetyl-CoA(4-) <=> CoA + oxidized ferredoxin + pyruvate  (intracellular)
   Genes: aceE [SF0111] or aceF [SF0112] or lpdA [SF0113] or ybiW [SF0773] or pflB [SF0898] or tdcE [SF3154] or pflD [SF4028] or ydbK [SF1822]
   KEGG R01196

16. ATP:pyruvate 2-O-phosphotransferase, EC 2.7.1.40
   pyruvate + ATP <=> H(+) + ADP + phosphoenolpyruvate  (intracellular)
   Genes: pykF [SF1705] or pykA [SF1864] or ndk [SF2564] or ppsA [SF1528] or MetaCyc_GD39_219710_MONOMER or MetaCyc_GD39_219869_MONOMER
   KEGG R00200

17. 2-phospho-D-glycerate hydro-lyase (phosphoenolpyruvate-forming), EC 4.2.1.11
   H2O + phosphoenolpyruvate <=> 2-phospho-D-glycerate  (intracellular)
   Genes: eno [SF2794] or MetaCyc_GD39_220833_MONOMER
   KEGG R00658

18. 2-Phospho-D-glycerate 2,3-phosphomutase, EC 5.4.2.1, 5.4.2.4
   3-phospho-D-glycerate <=> 2-phospho-D-glycerate  (intracellular)
   Genes: gpmA [SF0549] or yibO [SF3651] or gpmB [SF4427] or MetaCyc_GD39_221699_MONOMER or MetaCyc_GD39_222441_MONOMER
   KEGG R01518

19. ITP:oxaloacetate carboxy-lyase (adding ITP; phosphoenolpyruvate-forming), EC 4.1.1.32, 4.1.1.49
   H(+) + CO(2) + phosphoenolpyruvate + IDP <=> ITP(3-) + oxaloacetate  (intracellular)
   Genes: pckA [SF3422] or ppc [SF4033]
   KEGG R00726

20. (S)-Lactate:NAD+ oxidoreductase, EC 1.1.1.27
   H(+) + NADH(2-) + pyruvate <=> (S)-lactate + NAD(+)  (intracellular)
   Genes: lldD [SF3644]
   KEGG R00703

21. ATP:D-fructose-6-phosphate 1-phosphotransferase, EC 2.7.1.11
   H(+) + D-fructofuranose 1,6-bisphosphate(4-) + ADP <=> ATP + beta-D-fructofuranose 6-phosphate(2-)  (intracellular)
   Genes: pfkB [SF1507] or pfkA [SF3994] or glpX [SF4003] or fbp [SF4258] or MetaCyc_GD39_219509_MONOMER or MetaCyc_GD39_222029_MONOMER
   KEGG R00756, R04779

22. D-Fructose-1,6-bisphosphate 1-phosphohydrolase, EC 3.1.3.11
   H2O + D-fructofuranose 1,6-bisphosphate(4-) <=> beta-D-fructofuranose 6-phosphate(2-) + phosphate  (intracellular)
   Genes: glpX [SF4003] or fbp [SF4258] or pfkB [SF1507] or pfkA [SF3994] or MetaCyc_GD39_222037_MONOMER or MetaCyc_GD39_222277_MONOMER
   KEGG R00762, R04780

23. alpha-D-Glucose 6-phosphate ketol-isomerase, EC 5.3.1.9
   beta-D-fructofuranose 6-phosphate(2-) <=> alpha-D-glucose 6-phosphate(2-)  (intracellular)
   Genes: pgi [SF4180] or MetaCyc_GD39_222202_MONOMER
   KEGG R02740

24. Protein-N(pai)-phosphohistidine:sugar N(pai)-phosphotransferase, EC 2.7.1.69
   2 H(+) + alpha-D-glucose 6-phosphate(2-) + Protein histidine <=> D-glucopyranose + Protein N(pi)-phospho-L-histidine  (intracellular)
   Genes: ptsG [SF1105] or malX [SF1645] or crr [SF2472]
   KEGG R02738

25. Protein-N(pai)-phosphohistidine:sugar N(pai)-phosphotransferase, EC 2.7.1.69
   2 H(+) + arbutin 6-phosphate + Protein histidine <=> hydroquinone O-beta-D-glucopyranoside + Protein N(pi)-phospho-L-histidine  (intracellular)
   Genes: crr [SF2472] or glvB [SF3780]
   KEGG R05132

26. Protein-N(pai)-phosphohistidine:sugar N(pai)-phosphotransferase, EC 2.7.1.69
   2 H(+) + salicin-6-phosphate + Protein histidine <=> salicin + Protein N(pi)-phospho-L-histidine  (intracellular)
   Genes: crr [SF2472]
   KEGG R04394

27. alpha-D-Glucose 1-phosphate 1,6-phosphomutase, EC 5.4.2.10, 5.4.2.2, 5.4.2.5, 5.4.2.6, 5.4.2.8
   alpha-D-glucose 6-phosphate(2-) <=> alpha-D-glucose 1-phosphate(2-)  (intracellular)
   Genes: pgm [SF0605] or MetaCyc_GD39_218589_MONOMER
   KEGG R00959

28. alpha-D-glucose-1-phosphate phosphohydrolase, EC 3.1.3.10
   H2O + alpha-D-glucose 1-phosphate(2-) <=> phosphate + alpha-D-glucose  (intracellular)
   Genes: agp [SF1006]
   KEGG R00947

29. D-glucose 1-epimerase, EC 5.1.3.3
   beta-D-glucose <=> alpha-D-glucose  (intracellular)
   Genes: galM [SF0548]
   KEGG R01602

30. ATP:alpha-D-glucose 6-phosphotransferase, EC 2.7.1.1, 2.7.1.2
   H(+) + alpha-D-glucose 6-phosphate(2-) + ADP <=> ATP + alpha-D-glucose  (intracellular)
   Genes: glk [SF2454]
   KEGG R01786

31. alpha-D-Glucose 6-phosphate phosphohydrolase, EC 3.1.3.9
   H2O + alpha-D-glucose 6-phosphate(2-) <=> phosphate + alpha-D-glucose  (intracellular)
   Genes: glk [SF2454]
   KEGG R01788

32. Polyphosphate:D-glucose 6-phosphotransferase, EC 2.7.1.63
   an oligophosphate + alpha-D-glucose <=> an oligophosphate + alpha-D-glucose 6-phosphate(2-)  (intracellular)
   Genes: glk [SF2454]
   KEGG R02189

33. Polyphosphate:D-glucose 6-phosphotransferase, EC 2.7.1.63
   beta-D-glucose + an oligophosphate <=> an oligophosphate + beta-D-glucose 6-phosphate(2-)  (intracellular)
   Genes: glk [SF2454]
   KEGG R02187

34. D-glucose-6-phosphate aldose-ketose-isomerase, EC 5.3.1.9
   beta-D-fructofuranose 6-phosphate(2-) <=> beta-D-glucose 6-phosphate(2-)  (intracellular)
   Genes: pgi [SF4180] or MetaCyc_GD39_222202_MONOMER
   KEGG R00771, R03321

35. ATP:beta-D-glucose 6-phosphotransferase, EC 2.7.1.1, 2.7.1.2
   H(+) + beta-D-glucose 6-phosphate(2-) + ADP <=> beta-D-glucose + ATP  (intracellular)
   Genes: glk [SF2454] or MetaCyc_GD39_220478_MONOMER
   KEGG R01600

36. ADP:D-glucose 6-phosphotransferase, EC 2.7.1.147
   H(+) + AMP + beta-D-glucose 6-phosphate(2-) <=> beta-D-glucose + ADP  (intracellular)
   Genes: glk [SF2454]
   KEGG R09086

37. alpha-D-Glucose 6-phosphate ketol-isomerase, EC 5.1.3.15, 5.3.1.9
   alpha-D-glucose 6-phosphate(2-) <=> beta-D-glucose 6-phosphate(2-)  (intracellular)
   Genes: pgi [SF4180] or yeaD [SF1443]
   KEGG R02739

38. Arbutin 6-phosphate glucohydrolase, EC 3.2.1.86
   H2O + arbutin 6-phosphate <=> hydroquinone + beta-D-glucose 6-phosphate(2-)  (intracellular)
   Genes: celF [SF1494] or bglA [SF2887]
   KEGG R05133

39. Salicin 6-phosphate glucohydrolase, EC 3.2.1.86
   H2O + salicin-6-phosphate <=> salicyl alcohol + beta-D-glucose 6-phosphate(2-)  (intracellular)
   Genes: celF [SF1494] or bglA [SF2887]
   KEGG R05134

40. ADP:D-glucose 6-phosphotransferase, EC 2.7.1.147
   H(+) + AMP + alpha-D-glucose 6-phosphate(2-) <=> ADP + alpha-D-glucose  (intracellular)
   Genes: glk [SF2454]
   KEGG R09085

41. D-Glucose-1-phosphate:D-glucose-1-phosphate 6-phosphotransferase, EC 2.7.1.41
   alpha-D-glucose 1,6-bisphosphate(4-) + alpha-D-glucose <=> 2 alpha-D-glucose 1-phosphate(2-)  (intracellular)
   Genes: agp [SF1006]
   KEGG R00960

42. ADP:D-fructose-6-phosphate 1-phosphotransferase, EC 2.7.1.146
   H(+) + AMP + D-fructofuranose 1,6-bisphosphate(4-) <=> ADP + beta-D-fructofuranose 6-phosphate(2-)  (intracellular)
   Genes: pfkB [SF1507] or pfkA [SF3994] or glpX [SF4003] or fbp [SF4258]
   KEGG R05805, R09084

43. ATP:3-phospho-D-glycerate 1-phosphotransferase, EC 2.7.2.3
   3-phosphonato-D-glyceroyl phosphate(4-) + ADP <=> 3-phospho-D-glycerate + ATP  (intracellular)
   Genes: pgk [SF2911] or MetaCyc_GD39_220956_MONOMER
   KEGG R01512

Genes: SF2159, fba, MetaCyc_GD39_219452_MONOMER, MetaCyc_GD39_219582_MONOMER, MetaCyc_GD39_221989_MONOMER, MetaCyc_GD39_220180_MONOMER, MetaCyc_GD39_220955_MONOMER, adhE, adhP, yiaY, aceE, ilvI, ilvH, ilvB, ilvN, ilvG, ilvM, aceF, lpdA, pykF, pykA, ndk, ppsA, MetaCyc_GD39_219710_MONOMER, MetaCyc_GD39_219869_MONOMER, eno, MetaCyc_GD39_220833_MONOMER, gpmA, yibO, gpmB, MetaCyc_GD39_221699_MONOMER, MetaCyc_GD39_222441_MONOMER, gapA, SF1795, gapC, tpiA, MetaCyc_GD39_222032_MONOMER, pfkB, pfkA, glpX, fbp, MetaCyc_GD39_219509_MONOMER, MetaCyc_GD39_222029_MONOMER, MetaCyc_GD39_222037_MONOMER, MetaCyc_GD39_222277_MONOMER, ptsG, malX, crr, pgi, MetaCyc_GD39_222202_MONOMER, pgm, MetaCyc_GD39_218589_MONOMER, glk, MetaCyc_GD39_220478_MONOMER, yeaD, galM, agp, sucB, sucA, pgk, MetaCyc_GD39_220956_MONOMER, glvB, celF, bglA, pckA, ppc, MetaCyc_GD39_221479_MONOMER, lldD, ybiW, pflB, tdcE, pflD, ydbK

Subsystem: Glycolysis / Gluconeogenesis